A KEGG organism pathway
Organism: Salmonella enterica subsp. enterica serovar Gallinarum/pullorum CDC1983-67 (Prokaryotes > Bacteria > Enterobacteria > Salmonella)
Derived from the reference map by orthology, which does not show that the pathway is active here.

[Genes]
  ung (SPUCDC_0278): Uracil-DNA glycosylase [K03648; EC 3.2.2.27]
  lig (SPUCDC_0455): DNA ligase [K01972; EC 6.5.1.2]
  nfo (SPUCDC_0684): endonuclease IV [K01151; EC 3.1.21.2]
  alkA (SPUCDC_0770): DNA-3-methyladenine glycosidase II [K01247; EC 3.2.2.21]
  xthA (SPUCDC_1116): exodeoxyribonuclease III [K01142; EC 3.1.11.2]
  nth (SPUCDC_1268): endonuclease III [K10773; EC 3.2.2.-, 4.2.99.18]
  nei (SPUCDC_2232): endonuclease VIII, DNA N-glycosylase with an AP lyase activity [K05522; EC 3.2.2.-, 4.2.99.18]
  recJ (SPUCDC_3027): single-stranded DNA-specific exonuclease [K07462; EC 3.1.-.-]
  mutY (SPUCDC_3099): A/G-specific adenine glycosylase [K03575; EC 3.2.2.31]
  mug (SPUCDC_3211): G/U mismatch-specific DNA glycosylase [K03649; EC 3.2.2.28]
  polA (SPUCDC_3657): DNA polymerase I [K02335; EC 2.7.7.7]
  yicF (SPUCDC_3811): putative DNA ligase [K01972; EC 6.5.1.2]
  mutM (SPUCDC_3824): formamidopyrimidine-DNA glycosylase [K10563; EC 3.2.2.23, 4.2.99.18]
  tag (SPUCDC_3911): 3-methyladenine DNA glycosylase I, constitutive [K01246; EC 3.2.2.20]

Name of this pathway: Base excision repair - Salmonella enterica subsp. enterica serovar Gallinarum/pullorum CDC1983-67
KEGG pathway sega03410
Class: Genetic Information Processing > Replication and repair

Base excision repair (BER) is the predominant DNA damage repair pathway for the processing of small base lesions, derived from oxidation and alkylation damages. BER is normally defined as DNA repair initiated by lesion-specific DNA glycosylases and completed by either of the two sub-pathways: short-patch BER where only one nucleotide is replaced and long-patch BER where 2-13 nucleotides are replaced. Each sub-pathway of BER relies on the formation of protein complexes that assemble at the site of the DNA lesion and facilitate repair in a coordinated fashion. This process of complex formation appears to provide an increase in specificity and efficiency to the BER pathway, thereby facilitating the maintenance of genome integrity by preventing the accumulation of highly toxic repair intermediates.
